AGORA 1.03 Staphylococcus hominis subsp. hominis C80: Thiamine metabolism
Organism: Staphylococcus hominis subsp. hominis C80
12 reactions and 12 genes.

reaction | equation | compartment | EC | gene rule | PMID
4-amino-5-hydroxymethyl-2-methylpyrimidine synthetase | 5-amino-1-(5-phospho-D-ribosyl)imidazole + H2O → 4-Amino-5-hydroxymethyl-2-methylpyrimidine + glycolaldehyde + 0.5 O2 + phosphate | cytosol | - | g.1455.peg.1870 | -
hydroxymethylpyrimidine kinase (ATP) | 4-Amino-5-hydroxymethyl-2-methylpyrimidine + ATP → 4-Amino-2-methyl-5-phosphomethylpyrimidine + ADP + H+ | cytosol | 2.7.1.49 | 435837.3.peg.843 | -
phosphomethylpyrimidine kinase | 4-Amino-2-methyl-5-phosphomethylpyrimidine + ATP → 2-Methyl-4-amino-5-hydroxymethylpyrimidine diphosphate + ADP | cytosol | 2.7.4.7 | 435837.3.peg.843 | -
thiamine-phosphate diphosphorylase | 2-Methyl-4-amino-5-hydroxymethylpyrimidine diphosphate + 4-Methyl-5-(2-phosphoethyl)-thiazole + H+ → Diphosphate + Thiamin monophosphate | cytosol | 2.5.1.3 | 435837.3.peg.490 or 435837.3.peg.845 | -
thiamine-phosphate kinase | ATP + Thiamin monophosphate → ADP + Thiamine diphosphate | cytosol | 2.7.4.16 | g.1455.peg.40 | -
4-amino-2-methyl-5-phosphomethylpyrimidine synthetase | 5-amino-1-(5-phospho-D-ribosyl)imidazole + H2O + NAD+ → 4-Amino-2-methyl-5-phosphomethylpyrimidine + 2 Formate + 3 H+ + NADH | cytosol | - | 435837.3.peg.206 | -
Glycine oxidase | Glycine + O2 → Hydrogen peroxide + Iminoglycine | cytosol | - | g.1455.peg.1186 | -
GLYO1 | Glycine + H2O + O2 → glyoxylate + Hydrogen peroxide + Ammonium | cytosol | - | g.1455.peg.1186 | -
thiazole phosphate synthesis | ATP + L-cysteine + 1-deoxy-D-xylulose 5-phosphate + L-tyrosine → 4-Hydroxy-benzyl alcohol + 4-Methyl-5-(2-phosphoethyl)-thiazole + L-alanine + AMP + CO2 + H2O + H+ + Diphosphate | cytosol | - | 435837.3.peg.487 | -
Thiamin Pyrophosphokinase (Ec 2.7.6.2) | ATP + Thiamin → AMP + H+ + Thiamine diphosphate | cytosol | 2.7.6.2 | g.1455.peg.431 | -
thiaminase | H2O + Thiamin → 4-Amino-5-hydroxymethyl-2-methylpyrimidine + 4-Methyl-5-(2-hydroxyethyl)-thiazole + H+ | cytosol | 3.5.99.2 | g.1455.peg.2045 or g.1455.peg.1920 | -
hydroxyethylthiazole kinase | 4-Methyl-5-(2-hydroxyethyl)-thiazole + ATP → 4-Methyl-5-(2-phosphoethyl)-thiazole + ADP + H+ | cytosol | 2.7.1.50 | g.1455.peg.2113 | -

Genes: g.1455.peg.1870, 435837.3.peg.206, g.1455.peg.1186, g.1455.peg.2113, 435837.3.peg.843, 435837.3.peg.487, g.1455.peg.431, g.1455.peg.2045, g.1455.peg.1920, g.1455.peg.40, 435837.3.peg.490, 435837.3.peg.845